One subsystem of AGORA2 Escherichia coli 88 1042, a genome-scale metabolic model of Escherichia coli 88 1042, version 2.01: 21 reactions and 22 genes.

- N2-Acetyl-L-aminoadipyl-delta-phosphate + NADPH -> N2-Acetyl-L-aminoadipate semialdehyde + NADP+ + phosphate in the cytosol. Lysine biosynthesis AAA pathway 2/AcetylCoA to Lysine, encoded by WP_000799956.1 or EC881042_RS04675.
- H2O + Lysopine + NADP+ <-> H+ + L-lysine + NADPH + Pyruvate in the cytosol. N2-(D-1-carboxylethyl)-L-lysine:NADP+ oxidoreductase (L-lysine-forming), encoded by EC881042_RS22000 or WP_001301911.1.
- L-lysine <-> (3S)-3,6-Diaminohexanoate in the cytosol. Lysine 2,3-aminomutase (EC 5.4.3.2), encoded by EC881042_RS00740.
- H+ + L-lysine -> 1,5-Diaminopentane + CO2 in the cytosol. lysine decarboxylase (EC 4.1.1.18), encoded by (WP_000978640.1 or WP_001295380.1) or EC881042_RS00815 or EC881042_RS23165.
- 1,5-Diaminopentane + 2-Oxoglutarate -> L-glutamate + H2O + H+ + Piperideine in the cytosol. Cadaverine aminotranferase, no gene assigned.
- 5-Aminopentanoate + 2-Oxoglutarate <-> L-glutamate + 5-Oxopentanoate in the cytosol. 5-aminopentanoate:2-oxoglutarate aminotransferase (EC 2.6.1.48), no gene assigned.
- 2-Oxoglutarate + N-Succinyl-LL-2,6-diaminoheptanedioate <-> L-glutamate + N-Succinyl-2-L-amino-6-oxoheptanedioate in the cytosol. succinyldiaminopimelate transaminase (EC 2.6.1.17), encoded by 1005398.3.4162_8.peg.
- H2O + NAD+ + 5-Oxopentanoate <-> Glutarate + 2 H+ + NADH in the cytosol. glutarate-semialdehyde:NAD+ oxidoreductase (EC 1.2.1.20), no gene assigned.
- ATP + CoA + Glutarate -> ADP + glutaryl-CoA(5-) + phosphate in the cytosol. glutaryl-CoA synthetase (EC 6.2.1.6), no gene assigned.
- 2 H2O + NAD+ + Piperideine -> 5-Aminopentanoate + H+ + NADH in the cytosol. Piperideine dehydrogenase (EC 1.5.1), no gene assigned.
- L-lysine <-> D-lysine in the cytosol. Lysine racemase, encoded by EC881042_RS09950 or EC881042_RS02265.
- D-lysine <-> 2,5-Diaminohexanoate in the cytosol. D-2,6-Diaminohexanoic acid 5,6-aminomutase, encoded by WP_000045277.1.
- L-Aspartate 4-semialdehyde + Pyruvate <-> 4-hydroxy-tetrahydrodipicolinate + H2O + H+ in the cytosol. 4-hydroxy-tetrahydrodipicolinate synthase, encoded by 1005398.3.3265.peg.
- 4-hydroxy-tetrahydrodipicolinate + H+ + NADH <-> H2O + NAD+ + 2,3,4,5-Tetrahydrodipicolinate in the cytosol. 4-hydroxy-tetrahydrodipicolinate reductase, encoded by 1005398.3.167.peg.
- H2O + Succinyl-CoA + 2,3,4,5-Tetrahydrodipicolinate -> CoA + N-Succinyl-2-L-amino-6-oxoheptanedioate in the cytosol. tetrahydrodipicolinate succinylase (EC 2.3.1.117), encoded by 1005398.3.306.peg.
- H2O + N6-Acetyl-LL-2,6-diaminoheptanedioate <-> LL-2,6-Diaminoheptanedioate + Acetate in the cytosol. N-acetyl-L,L-diaminopimelate deacetylase (EC 3.5.1.47), encoded by 1005398.3.4716_17.peg.
- LL-2,6-Diaminoheptanedioate <-> meso-2,6-Diaminoheptanedioate in the cytosol. diaminopimelate epimerase (EC 5.1.1.7), encoded by WP_001160654.1 or EC881042_RS02445.
- meso-2,6-Diaminoheptanedioate + H+ -> CO2 + L-lysine in the cytosol. diaminopimelate decarboxylase (EC 4.1.1.20), encoded by 1005398.3.2907_21.peg.
- S-Adenosyl-L-methionine + Peptidyl-L-lysine -> Protein N6-Methyl-L-Lysine + S-Adenosyl-L-homocysteine in the cytosol. HMR 6975 (EC 2.1.1.43), encoded by EC881042_RS10485.
- Protein N6-Methyl-L-Lysine + S-Adenosyl-L-methionine -> Protein N6,N6-dimethyl-L-lysine + S-Adenosyl-L-homocysteine in the cytosol. S-Adenosyl-L-Methionine:Cytochrome-C-L-Lysine N6-Methyltransferase (EC 2.1.1.43), encoded by EC881042_RS10485.
- H2O + N-Succinyl-LL-2,6-diaminoheptanedioate -> LL-2,6-Diaminoheptanedioate + Succinate in the cytosol. succinyl-diaminopimelate desuccinylase (EC 3.5.1.18), encoded by 1005398.3.3258.peg.

Subsystem: Lysine metabolism